A KEGG organism pathway
Organism: Nocardioides sp. QY071 (Prokaryotes > Bacteria > Actinomycetota > Nocardioides)
The steps and any description are KEGG's general ones. This genome's genes are matched to them by orthology.
Only part of this genome's gene assignments is listed here.

Reactions:
Chorismate <=> Isochorismate (R01717, EC 5.4.4.2). Catalysed by isochorismate synthase: QI633_20920.
Isochorismate => 2-Succinyl-5-enolpyruvyl-6-hydroxy-3-cyclohexene-1-carboxylate. Isochorismate + 2-Oxoglutarate <=> 2-Succinyl-5-enolpyruvyl-6-hydroxy-3-cyclohexene-1-carboxylate + CO2 (R08165, EC 2.2.1.9). Catalysed by 2-succinyl-5-enolpyruvyl-6-hydroxy-3-cyclohexene-1-carboxylate synthase: menD (QI633_02615).
(1R,6R)-6-Hydroxy-2-succinylcyclohexa-2,4-diene-1-carboxylate => 2-Succinylbenzoate. 2-Succinylbenzoate + H2O <=> (1R,6R)-6-Hydroxy-2-succinylcyclohexa-2,4-diene-1-carboxylate (R04031, EC 4.2.1.113). Catalysed by o-succinylbenzoate synthase: QI633_02610.

This pathway is Ubiquinone and other terpenoid-quinone biosynthesis - Nocardioides sp. QY071.
KEGG pathway nocq00130
Class: Metabolism > Metabolism of cofactors and vitamins

Ubiquinone (UQ), also called coenzyme Q, and plastoquinone (PQ) are electron carriers in oxidative phosphorylation and photosynthesis, respectively. The quinoid nucleus of ubiquinone is derived from the shikimate pathway; 4-hydroxybenzoate is directly formed from chorismate in bacteria, while it can be formed from either chorismate or tyrosine in yeast. The following biosynthesis of terpenoid moiety involves reactions of prenylation, decarboxylation, and three hydroxylations alternating with three methylations. The order of these reactions are somewhat different between bacteria and yeast. Phylloquinone (vitamin K1), menaquinone (vitamin K2), and tocopherol (vitamin E) are fat-soluble vitamins. Phylloquinone is a compound present in all photosynthetic plants serving as a cofactor for photosystem I-mediated electron transport. Menaquinone is an obligatory component of the electron-transfer pathway in bacteria.
